output_orthofinder_from_LF82 (PaulineGHG/aucomana): D-galacturonate degradation I
Organism: an organism or community that the file does not name
5 reactions and 6 genes.

- NAD+ + D-altronate ⇌ H+ + NADH + D-tagaturonate in the cytosol. altronate oxidoreductase, encoded by EC042_1654.
- aldehydo-D-galacturonate ⇌ D-tagaturonate in the cytosol. Uronate isomerase, encoded by EC042_3386.
- D-altronate → H2O + 2-dehydro-3-deoxy-D-gluconate in the cytosol. altronate hydrolase, encoded by EC042_4657 and EC042_3385.
- 2-dehydro-3-deoxy-D-gluconate + ATP → H+ + 2-dehydro-3-deoxy-D-gluconate 6-phosphate + ADP in the cytosol. 2-dehydro-3-deoxygluconokinase, encoded by EC042_3821.
- 2-dehydro-3-deoxy-D-gluconate 6-phosphate → pyruvate + D-glyceraldehyde 3-phosphate in the cytosol. KHG/KDPG aldolase, encoded by EC042_2017.

Genes: EC042_1654, EC042_4657, EC042_3385, EC042_3821, EC042_3386, EC042_2017